Organism: Mus musculus
Category: Metabolic

Summary:
A triglyceride (TG, triacylglycerol, TAG, or triacylglyceride) is an ester derived from glycerol and three fatty acids. Triglycerides are the main constituents of body fat in humans and other animals, as well as vegetable fat. They are also present in the blood to enable the bidirectional transference of adipose fat and blood glucose from the liver, and are a major component of human skin oils (Wikipedia). De novo biosynthesis of triglycerides is also known as the phosphatidic acid pathway, and it is mainly associated with the liver and adipose tissue. All membrane-localized enzymes are coloured dark green in the image. First, dihydroxyacetone phosphate (or glycerone phosphate) from glycolysis is used by the cytosolic enzyme glycerol-3-phosphate dehydrogenase [NAD(+)] to synthesize sn-glycerol 3-phosphate. Second, the mitochondrial outer membrane enzyme glycerol-3-phosphate acyltransferase esterifies an acyl-group to the sn-1 position of sn-glycerol 3-phosphate to form 1-acyl-sn-glycerol 3-phosphate (lysophosphatidic acid or LPA). The next three steps are localized to the endoplasmic reticulum membrane. The enzyme 1-acyl-sn-glycerol-3-phosphate acyltransferase converts LPA into phosphatidic acid (1,2-diacyl-sn-glycerol 3-phosphate) by esterifying an acyl-group to the sn-2 position of the glycerol backbone. Next, magnesium-dependent phosphatidate phosphatase catalyzes the conversion of phosphatidic acid into diacylglycerol. Last, the enzyme diacylglycerol O-acyltransferase synthesizes triacylglycerol from diacylglycerol and a fatty acyl-CoA.

Proteins:
Diacylglycerol O-acyltransferase 1 (Dgat1, Q9Z2A7); Glycerol-3-phosphate acyltransferase 1, mitochondrial (Gpam, Q61586); Phosphatidate phosphatase LPIN1 (Lpin1, Q91ZP3); 1-acyl-sn-glycerol-3-phosphate acyltransferase beta (Agpat2, Q8K3K7); Glycerol-3-phosphate dehydrogenase [NAD(+)], cytoplasmic (Gpd1, P13707)

Metabolites:
Coenzyme A; DG(i-22:0/16:0/0:0); Dihydroxyacetone phosphate; Glycerol 3-phosphate; Hydrogen Ion; Isodocosanoyl-CoA; LPA(i-22:0/0:0); NAD; NADH; PA(i-22:0/16:0); Palmityl-CoA; Phosphate; Stearoyl-CoA; TG(i-22:0/16:0/18:0); Water

Steps:
1. NADH + Dihydroxyacetone phosphate + Hydrogen Ion => NAD + Glycerol 3-phosphate; catalyst: Glycerol-3-phosphate dehydrogenase [NAD(+)], cytoplasmic (Gpd1)
2. Isodocosanoyl-CoA + Glycerol 3-phosphate => Coenzyme A + LPA(i-22:0/0:0); catalyst: Glycerol-3-phosphate acyltransferase 1, mitochondrial (Gpam)
3. Transport: LPA(i-22:0/0:0) [Mitochondrial Outer Membrane] => LPA(i-22:0/0:0) [Endoplasmic Reticulum Membrane]
4. LPA(i-22:0/0:0) + Palmityl-CoA => Coenzyme A + PA(i-22:0/16:0); catalyst: 1-acyl-sn-glycerol-3-phosphate acyltransferase beta (Agpat2)
5. Water + PA(i-22:0/16:0) => DG(i-22:0/16:0/0:0) + Phosphate; catalyst: Phosphatidate phosphatase LPIN1 (Lpin1)
6. DG(i-22:0/16:0/0:0) + Stearoyl-CoA => Coenzyme A + TG(i-22:0/16:0/18:0); catalyst: Diacylglycerol O-acyltransferase 1 (Dgat1)

Linked pathways:
Glycolysis via Dihydroxyacetone phosphate

Pathway: De Novo Triacylglycerol Biosynthesis TG(i-22:0/16:0/18:0) (SMP0104250, PW105290)